SRR22360839_bin.14 (ParkinsonLab/Chicken_microbiome): adenine and adenosine salvage I
Organism: an organism or community that the file does not name
15 reactions and 3 genes.

1. Adenosine:phosphate alpha-D-ribosyltransferase, EC 2.4.2.1
   Phosphate + Adenosine ⇌ Adenine + Ribose 1-phosphate  (cytosol)
   Genes: k141_82965_117_806

2. AMP:diphosphate phospho-D-ribosyltransferase, EC 2.4.2.7
   PRPP + Adenine → H+ + AMP + PPi  (cytosol)
   Genes: k141_58805_399_908

3. Deoxyadenosine:orthophosphate ribosyltransferase, EC 2.4.2.1
   Phosphate + Deoxyadenosine ⇌ Adenine + deoxyribose-1-phosphate  (cytosol)
   Genes: k141_82965_117_806

4. Deoxyguanosine:orthophosphate ribosyltransferase, EC 2.4.2.1
   Phosphate + Deoxyguanosine ⇌ Guanine + deoxyribose-1-phosphate  (cytosol)
   Genes: k141_82965_117_806 or k141_83638_69_890

5. GMP:diphosphate 5-phospho-alpha-D-ribosyltransferase, EC 2.4.2.7
   PRPP + Guanine → H+ + PPi + GMP  (cytosol)
   Genes: k141_58805_399_908

6. guanosine:phosphate alpha-D-ribosyltransferase, EC 2.4.2.1
   Phosphate + Guanosine ⇌ Guanine + Ribose 1-phosphate  (cytosol)
   Genes: k141_82965_117_806

7. inosine:phosphate alpha-D-ribosyltransferase, EC 2.4.2.1
   Phosphate + Inosine ⇌ Ribose 1-phosphate + HYXN  (cytosol)
   Genes: k141_82965_117_806

8. Deoxyinosine:orthophosphate ribosyltransferase, EC 2.4.2.1
   Phosphate + Deoxyinosine ⇌ deoxyribose-1-phosphate + HYXN  (cytosol)
   Genes: k141_82965_117_806 or k141_83638_69_890

9. deoxyuridine:orthophosphate 2-deoxy-D-ribosyltransferase, EC 2.4.2.1
   Phosphate + Deoxyuridine ⇌ Uracil + deoxyribose-1-phosphate  (cytosol)
   Genes: k141_82965_117_806 or k141_83638_69_890

10. purine-nucleoside:phosphate ribosyltransferase, EC 2.4.2.1
   Phosphate + Nebularine ⇌ Ribose 1-phosphate + Purine  (cytosol)
   Genes: k141_82965_117_806

11. N-Ribosylnicotinamide:orthophosphate ribosyltransferase, EC 2.4.2.1
   Phosphate + N-Ribosylnicotinamide → H+ + Ribose 1-phosphate + Nicotinamide  (cytosol)
   Genes: k141_82965_117_806

12. Nicotinate D-ribonucleoside:orthophosphate ribosyltransferase, EC 2.4.2.1
   Phosphate + Nicotinate D-ribonucleoside → H+ + Ribose 1-phosphate + Niacin  (cytosol)
   Genes: k141_82965_117_806

13. Xanthosine:orthophosphate ribosyltransferase, EC 2.4.2.1
   Phosphate + Xanthosine → Ribose 1-phosphate + XAN  (cytosol)
   Genes: k141_82965_117_806

14. 1-(5'-Phosphoribosyl)-5-amino-4-imidazolecarboxamide:pyrophosphate phosphoribosyltransferase, EC 2.4.2.7
   PRPP + 5-Amino-4-imidazolecarboxyamide → H+ + PPi + AICAR  (cytosol)
   Genes: k141_58805_399_908

15. adenine phosphoribosyltransferase, EC 2.4.2.7
   H+ + PPi + AICAR ⇌ PRPP + C04051  (cytosol)
   Genes: k141_58805_399_908

Genes: k141_58805_399_908, k141_82965_117_806, k141_83638_69_890